# Cardiolipin Biosynthesis CL(10:0/i-20:0/i-21:0/24:0) (SMP0182340, PW184032)

Organism: Homo sapiens
Category: Metabolite Pathway / Metabolic

## Reactions among these elements
1. Dihydroxyacetone phosphate + NADH => Glycerol 3-phosphate + NAD; catalysed by Glycerol-3-phosphate dehydrogenase [NAD(+)], cytoplasmic (GPD1)
2. Decanoyl-CoA + Glycerol 3-phosphate => Coenzyme A + LysoPA(10:0/0:0); catalysed by Glycerol-3-phosphate acyltransferase (GPAM), glycerol-3-phosphate acyltransferase
3. LysoPA(10:0/0:0) + Isoeicosanoyl-CoA => Coenzyme A + PA(10:0/i-20:0); catalysed by 1-Acyl-sn-glycerol-3-phosphate acyltransferase epsilon

## Proteins
Glycerol-3-phosphate dehydrogenase [NAD(+)], cytoplasmic (GPD1, P21695); 1-Acyl-sn-glycerol-3-phosphate acyltransferase epsilon (AGPAT5, Q9NUQ2); Phosphatidate cytidylyltransferase 2 (CDS2, O95674); CDP-diacylglycerol--glycerol-3-phosphate 3-phosphatidyltransferase, mitochondrial (PGS1, Q32NB8); Phosphatidylglycerophosphatase and protein-tyrosine phosphatase 1 (PTPMT1, Q8WUK0); Glycerol-3-phosphate acyltransferase

## Genes in the diagram
GPAM

## Metabolites
Coenzyme A; Cytidine monophosphate; Cytidine triphosphate; Decanoyl-CoA; Dihydroxyacetone phosphate; Glycerol 3-phosphate; Hydrogen Ion; Isoeicosanoyl-CoA; LysoPA(10:0/0:0); NAD; NADH; PA(10:0/i-20:0); PG(16:0/16:0); Phosphate; Pyrophosphate; Water

## Description
Cardiolipin (CL) is an important component of the inner mitochondrial membrane where it constitutes about 20% of the total lipid composition. It is essential for the optimal function of numerous enzymes that are involved in mitochondrial energy metabolism (Wikipedia). Cardiolipin biosynthesis occurs mainly in the mitochondria, but there also exists an alternative synthesis route for CDP-diacylglycerol that takes place in the endoplasmic reticulum. This second route may supplement this pathway. All membrane-localized enzymes are coloured dark green in the image. First, dihydroxyacetone phosphate (or glycerone phosphate) from glycolysis is used by the cytosolic enzyme glycerol-3-phosphate dehydrogenase [NAD(+)] to synthesize sn-glycerol 3-phosphate. Second, the mitochondrial outer membrane enzyme glycerol-3-phosphate acyltransferase esterifies an acyl-group to the sn-1 position of sn-glycerol 3-phosphate to form 1-acyl-sn-glycerol 3-phosphate (lysophosphatidic acid or LPA). Third, the enzyme 1-acyl-sn-glycerol-3-phosphate acyltransferase converts LPA into phosphatidic acid (PA or 1,2-diacyl-sn-glycerol 3-phosphate) by esterifying an acyl-group to the sn-2 position of the glycerol backbone. PA is then transferred to the inner mitochondrial membrane to continue cardiolipin synthesis. Fourth, magnesium-dependent phosphatidate cytidylyltransferase catalyzes the conversion of PA into CDP-diacylglycerol. Fifth, CDP-diacylglycerol--glycerol-3-phosphate 3-phosphatidyltransferase synthesizes phosphatidylglycerophosphate (PGP). Sixth, phosphatidylglycerophosphatase and protein-tyrosine phosphatase dephosphorylates PGP to form phosphatidylglycerol (PG). Last, cardiolipin synthase catalyzes the synthesis of cardiolipin by transferring a phosphatidyl group from a second CDP-diacylglycerol to PG. It requires a divalent metal cation cofactor.

## References
PMID 16678169, PMID 21173190, PMID 22409430, PMID 18238778, PMID 24549054, PMID 7772607, PMID 14702039, PMID 17974005